Pathway: Base excision repair - Salinibacterium sp. UTAS2018
KEGG pathway sala03410
Organism: Salinibacterium sp. UTAS2018 (Prokaryotes > Bacteria > Actinomycetota > Salinibacterium)
Derived from the reference map by orthology, which does not show that the pathway is active here.
Only part of this genome's gene assignments is listed here.
Class: Genetic Information Processing > Replication and repair

## Genes
xth (ESZ53_08695): exodeoxyribonuclease III [K01142; EC 3.1.11.2]
ESZ53_12520: exodeoxyribonuclease III [K01142; EC 3.1.11.2]
ESZ53_00780: DNA-3-methyladenine glycosylase I [K01246; EC 3.2.2.20]
ligA (ESZ53_04735): NAD-dependent DNA ligase LigA [K01972; EC 6.5.1.2]
polA (ESZ53_02790): DNA polymerase I [K02335; EC 2.7.7.7]
ESZ53_00565: A/G-specific adenine glycosylase [K03575; EC 3.2.2.31]
ESZ53_01035: uracil-DNA glycosylase [K03648; EC 3.2.2.27]
ESZ53_00035: DNA-3-methyladenine glycosylase [K03652; EC 3.2.2.21]
ESZ53_04265: Fpg/Nei family DNA glycosylase [K05522; EC 3.2.2.-, 4.2.99.18]
ESZ53_07445: Fpg/Nei family DNA glycosylase [K05522; EC 3.2.2.-, 4.2.99.18]
mutM (ESZ53_05010): bifunctional DNA-formamidopyrimidine glycosylase/DNA-(apurinic or apyrimidinic site) lyase [K10563; EC 3.2.2.23, 4.2.99.18]
ESZ53_00450: DNA-3-methyladenine glycosylase 2 family protein [K13529; EC 3.2.2.21]
